# De Novo Triacylglycerol Biosynthesis TG(20:1(11Z)/22:0/24:1(15Z)) (SMP0091708, PW092729)

Organism: Rattus norvegicus
Category: Metabolic

## Description
A triglyceride (TG, triacylglycerol, TAG, or triacylglyceride) is an ester derived from glycerol and three fatty acids. Triglycerides are the main constituents of body fat in humans and other animals, as well as vegetable fat. They are also present in the blood to enable the bidirectional transference of adipose fat and blood glucose from the liver, and are a major component of human skin oils (Wikipedia). De novo biosynthesis of triglycerides is also known as the phosphatidic acid pathway, and it is mainly associated with the liver and adipose tissue. All membrane-localized enzymes are coloured dark green in the image. First, dihydroxyacetone phosphate (or glycerone phosphate) from glycolysis is used by the cytosolic enzyme glycerol-3-phosphate dehydrogenase [NAD(+)] to synthesize sn-glycerol 3-phosphate. Second, the mitochondrial outer membrane enzyme glycerol-3-phosphate acyltransferase esterifies an acyl-group to the sn-1 position of sn-glycerol 3-phosphate to form 1-acyl-sn-glycerol 3-phosphate (lysophosphatidic acid or LPA). The next three steps are localized to the endoplasmic reticulum membrane. The enzyme 1-acyl-sn-glycerol-3-phosphate acyltransferase converts LPA into phosphatidic acid (1,2-diacyl-sn-glycerol 3-phosphate) by esterifying an acyl-group to the sn-2 position of the glycerol backbone. Next, magnesium-dependent phosphatidate phosphatase catalyzes the conversion of phosphatidic acid into diacylglycerol. Last, the enzyme diacylglycerol O-acyltransferase synthesizes triacylglycerol from diacylglycerol and a fatty acyl-CoA.

## Reactions
1. NADH + Dihydroxyacetone phosphate + Hydrogen Ion => NAD + Glycerol 3-phosphate; enzyme: Glycerol-3-phosphate dehydrogenase [NAD(+)], cytoplasmic (Gpd1l)
2. Gondoyl-CoA + Glycerol 3-phosphate => Coenzyme A + LPA(20:1(11Z)/0:0); enzyme: Glycerol-3-phosphate acyltransferase 2, mitochondrial (Gpat2)
3. Transport: LPA(20:1(11Z)/0:0) [Mitochondrial Outer Membrane] => LPA(20:1(11Z)/0:0) [Endoplasmic Reticulum Membrane]
4. LPA(20:1(11Z)/0:0) + Docosanoyl-CoA => Coenzyme A + PA(20:1(11Z)/22:0); enzyme: 1-acylglycerol-3-phosphate O-acyltransferase 1
5. Water + PA(20:1(11Z)/22:0) => DG(20:1(11Z)/22:0/0:0) + Phosphate; enzyme: Lipin 2
6. Nervonoyl-CoA + DG(20:1(11Z)/22:0/0:0) => Coenzyme A + TG(20:1(11Z)/22:0/24:1(15Z)); enzyme: Diacylglycerol O-acyltransferase (Dgat1)

## Linked pathways
Glycolysis via Dihydroxyacetone phosphate

## Proteins
Glycerol-3-phosphate dehydrogenase [NAD(+)] (Gpd1l, D3ZAP9); Glycerol-3-phosphate acyltransferase 2, mitochondrial (Gpat2, D3ZI76); 1-acylglycerol-3-phosphate O-acyltransferase 1; Lipin 2; Diacylglycerol O-acyltransferase 1 (Dgat1, Q9ERM3)

## Metabolites
Coenzyme A; DG(20:1(11Z)/22:0/0:0); Dihydroxyacetone phosphate; Docosanoyl-CoA; Glycerol 3-phosphate; Gondoyl-CoA; Hydrogen Ion; LPA(20:1(11Z)/0:0); NAD; NADH; Nervonoyl-CoA; PA(20:1(11Z)/22:0); Phosphate; TG(20:1(11Z)/22:0/24:1(15Z)); Water